One subsystem of AGORA2 Staphylococcus aureus D30, a genome-scale metabolic model of Staphylococcus aureus D30, version 2.01: 11 reactions and 3 genes.

1. Cobinamide adenyltransferase, EC 2.5.1.17
   ATP + Cobinamide + H+ <-> Adenosyl cobinamide + triphosphate(5-)  (cytosol)

2. Adenosyl cobinamide kinase, EC 2.7.1.156
   Adenosyl cobinamide + ATP -> Adenosyl cobinamide phosphate + ADP + H+  (cytosol)

3. Adenosyl cobinamide phosphate guanyltransferase, EC 2.7.1.156
   Adenosyl cobinamide phosphate + GTP + H+ -> Adenosine-GDP-cobinamide + Diphosphate  (cytosol)

4. Adenosylcobalamin 5-phosphate synthase, EC 3.1.3.73
   Adenosine-GDP-cobinamide + N1-(alpha-D-ribosyl)-5,6-dimethylbenzimidazole -> Adenosylcobalamin + GMP + H+  (cytosol)

5. cob(I)alamin adenosyltransferase, EC 2.5.1.17
   ATP + Cob(I)alamin + H+ <-> Adenosylcobalamin + triphosphate(5-)  (cytosol)

6. Oxygen Independent coproporphyrinogen-III oxidase, EC 1.3.99.22
   2 S-Adenosyl-L-methionine + Coproporphyrinogen III -> 2 CO2 + 2 5-Deoxyadenosine + 2 L-methionine + Protoporphyrinogen IX  (cytosol)

7. alpha-ribazole 5-phosphate phosphatase, EC 3.1.3.-
   N1-(5-Phospho-alpha-D-ribosyl)-5,6-dimethylbenzimidazole + H2O -> phosphate + N1-(alpha-D-ribosyl)-5,6-dimethylbenzimidazole  (cytosol)

8. S adenosyl L methionine uroporphyrinogen III C methyltransferase
   S-Adenosyl-L-methionine + Uroporphyrinogen III <-> S-Adenosyl-L-homocysteine + H+ + Precorrin 1  (cytosol)
   Genes: SAD30_RS09005

9. S adenosyl L methionine precorrin 1 C methyltransferase
   S-Adenosyl-L-methionine + Precorrin 1 <-> S-Adenosyl-L-homocysteine + dihydrosirohydrochlorin  (cytosol)
   Genes: SAD30_RS09005

10. sirohydrochlorin dehydrogenase (NAD), EC 1.3.1.76, 2.1.1.107
   dihydrosirohydrochlorin + NAD+ -> H+ + NADH + sirohydrochlorin  (cytosol)
   Genes: 455227.3.1232_1.peg or 455227.3.812_2.peg

11. sirohydrochlorin ferrochelatase, EC 2.1.1.107, 1.3.1.76, 4.99.1.4
   Fe2+ + sirohydrochlorin -> 3 H+ + Siroheme  (cytosol)

Genes: SAD30_RS09005, 455227.3.1232_1.peg, 455227.3.812_2.peg

Subsystem: Vitamin B12 metabolism